Cardiolipin Biosynthesis CL(a-13:0/i-16:0/a-25:0/i-18:0)[rac] (PW601010)

Organism: Bos taurus
Category: Metabolic
Propagated by homology from PW455852

Description:
Cardiolipin (CL) is an important component of the inner mitochondrial membrane where it constitutes about 20% of the total lipid composition. It is essential for the optimal function of numerous enzymes that are involved in mitochondrial energy metabolism (Wikipedia). Cardiolipin biosynthesis occurs mainly in the mitochondria, but there also exists an alternative synthesis route for CDP-diacylglycerol that takes place in the endoplasmic reticulum. This second route may supplement this pathway. All membrane-localized enzymes are coloured dark green in the image. First, dihydroxyacetone phosphate (or glycerone phosphate) from glycolysis is used by the cytosolic enzyme glycerol-3-phosphate dehydrogenase [NAD(+)] to synthesize sn-glycerol 3-phosphate. Second, the mitochondrial outer membrane enzyme glycerol-3-phosphate acyltransferase esterifies an acyl-group to the sn-1 position of sn-glycerol 3-phosphate to form 1-acyl-sn-glycerol 3-phosphate (lysophosphatidic acid or LPA). Third, the enzyme 1-acyl-sn-glycerol-3-phosphate acyltransferase converts LPA into phosphatidic acid (PA or 1,2-diacyl-sn-glycerol 3-phosphate) by esterifying an acyl-group to the sn-2 position of the glycerol backbone. PA is then transferred to the inner mitochondrial membrane to continue cardiolipin synthesis. Fourth, magnesium-dependent phosphatidate cytidylyltransferase catalyzes the conversion of PA into CDP-diacylglycerol. Fifth, CDP-diacylglycerol--glycerol-3-phosphate 3-phosphatidyltransferase synthesizes phosphatidylglycerophosphate (PGP). Sixth, phosphatidylglycerophosphatase and protein-tyrosine phosphatase dephosphorylates PGP to form phosphatidylglycerol (PG). Last, cardiolipin synthase catalyzes the synthesis of cardiolipin by transferring a phosphatidyl group from a second CDP-diacylglycerol to PG. It requires a divalent metal cation cofactor.

Proteins:
Glycerol-3-phosphate dehydrogenase [NAD(+)], cytoplasmic (GPD1, Q5EA88); Glycerol-3-phosphate dehydrogenase [NAD(+)], cytoplasmic (GPD1, Q2HJE6); Phosphatidate cytidylyltransferase 2 (CDS2, A0JNC1); CDP-diacylglycerol--glycerol-3-phosphate 3-phosphatidyltransferase, mitochondrial (PGS1, Q2KJ28); Glycerol-3-phosphate acyltransferase; 1-Acyl-sn-glycerol-3-phosphate acyltransferase epsilon; Phosphatidylglycerophosphatase and protein-tyrosine phosphatase 1; Cardiolipin synthase

Genes in the diagram:
GPAM, AGPAT4, PTPMT1, CRLS1

Metabolites:
Anteisotridecanoyl-CoA; CDP-DG(a-13:0/i-16:0); CDP-DG(a-25:0/i-18:0); Coenzyme A; Cytidine monophosphate; Cytidine triphosphate; Dihydroxyacetone phosphate; Glycerol 3-phosphate; Hydrogen Ion; Isohexadecanoyl-CoA; LysoPA(a-13:0/0:0); NAD; NADH; PA(a-13:0/i-16:0); PG(16:0/16:0); PGP(a-13:0/i-16:0); Phosphate; Pyrophosphate; Water

Reactions among these elements:
1. Dihydroxyacetone phosphate + NADH => Glycerol 3-phosphate + NAD; enzyme: Glycerol-3-phosphate dehydrogenase [NAD(+)], cytoplasmic (GPD1)
2. Anteisotridecanoyl-CoA + Glycerol 3-phosphate => Coenzyme A + LysoPA(a-13:0/0:0); enzyme: Glycerol-3-phosphate acyltransferase
3. LysoPA(a-13:0/0:0) + Isohexadecanoyl-CoA => PA(a-13:0/i-16:0) + Coenzyme A; enzyme: 1-Acyl-sn-glycerol-3-phosphate acyltransferase epsilon
4. Cytidine triphosphate + PA(a-13:0/i-16:0) => Pyrophosphate + CDP-DG(a-13:0/i-16:0); enzyme: Phosphatidate cytidylyltransferase 2
5. CDP-DG(a-13:0/i-16:0) + Glycerol 3-phosphate => PGP(a-13:0/i-16:0) + Cytidine monophosphate; enzyme: CDP-diacylglycerol--glycerol-3-phosphate 3-phosphatidyltransferase, mitochondrial